Glutathione metabolism in Apilactobacillus kunkeei
Subsystem of Lactobacillus kunkeei strain MP2 (Tjmoutinho/Lactobacillus), a genome-scale metabolic model of Apilactobacillus kunkeei. It holds 4 reactions and 3 genes.
The model file names no subsystems; reactions are grouped by the subsystem or pathway that their identifiers have in BiGG, VMH, KEGG or MetaCyc, so a group may be only a fragment of its pathway.

1. L-cysteinylglycine dipeptidase, EC 3.4.11.1, 3.4.11.2, 3.4.11.23
   H2O + Cys-Gly <=> Glycine + L-Cysteine  (cytosol)
   Genes: 148814_._16_._peg_._833

2. glutathione gamma-glutamylaminopeptidase, EC 2.3.2.2, 3.4.19.13
   L-Glutamate + Cys-Gly => H2O + GSH  (cytosol)

3. Glutathione:hydrogen-peroxide oxidoreductase, EC 1.11.1.9
   H2O2 + 2 GSH => 2 H2O + Oxidized glutathione  (cytosol)
   Genes: 148814_._16_._peg_._1318 or 148814_._16_._peg_._1318

4. Thiosulfate:thiol sulfurtransferase, EC 2.8.1.3
   2 GSH + H2S2O3 <=> H+ + Sulfite + Oxidized glutathione + H2S  (cytosol)
   Genes: 148814_._16_._peg_._1073